One subsystem of Model Exported from COBRA Toolbox (hongzhonglu/yeast_GEM_multi_omics_analysis), a genome-scale metabolic model of Saccharomyces cerevisiae S288C: 22 reactions and 11 genes.

1. 2-aceto-2-hydroxybutanoate synthase
   2-oxobutanoate + H+ + pyruvate -> (S)-2-acetyl-2-hydroxybutanoate + CO2  (cytoplasm)
   Genes: (ILV6 and ILV2) or ILV2

2. ketol-acid reductoisomerase (2-aceto-2-hydroxybutanoate)
   (S)-2-acetyl-2-hydroxybutanoate + H+ + NADPH -> (2R,3R)-2,3-dihydroxy-3-methylpentanoate + NADP(+)  (cytoplasm)
   Genes: ILV5

3. dihydroxy-acid dehydratase (2,3-dihydroxy-3-methylpentanoate)
   (2R,3R)-2,3-dihydroxy-3-methylpentanoate -> (S)-3-methyl-2-oxopentanoate + H2O  (cytoplasm)
   Genes: ILV3

4. isoleucine transaminase
   2-oxoglutarate + L-isoleucine <-> (S)-3-methyl-2-oxopentanoate + L-glutamate  (cytoplasm)
   Genes: BAT1

5. leucine transaminase
   2-oxoglutarate + L-leucine <-> 4-methyl-2-oxopentanoate + L-glutamate  (cytoplasm)
   Genes: BAT1

6. valine transaminase, mitochondiral
   2-oxoglutarate + L-valine <-> 3-methyl-2-oxobutanoate + L-glutamate  (cytoplasm)
   Genes: BAT1

7. 2-isopropylmalate synthase
   3-methyl-2-oxobutanoate + acetyl-CoA + H2O -> 2-isopropylmalate + CoA + H+  (cytoplasm)
   Genes: LEU4

8. 2-oxo-4-methyl-3-carboxypentanoate decarboxylation
   (2S)-2-isopropyl-3-oxosuccinate + H+ -> 4-methyl-2-oxopentanoate + CO2  (cytoplasm)

9. 3-isopropylmalate dehydratase
   (2R,3S)-3-isopropylmalate <-> 2-isopropylmaleic acid + H2O  (cytoplasm)
   Genes: LEU1

10. 2-isopropylmalate hydratase
   2-isopropylmaleic acid + H2O <-> 2-isopropylmalate  (cytoplasm)
   Genes: LEU1

11. 3-isopropylmalate dehydrogenase
   (2R,3S)-3-isopropylmalate + NAD -> (2S)-2-isopropyl-3-oxosuccinate + H+ + NADH  (cytoplasm)
   Genes: LEU2

12. 2-oxo-4-methyl-3-carboxypentanoate decarboxylation
   (2S)-2-isopropyl-3-oxosuccinate + H+ -> 4-methyl-2-oxopentanoate + CO2  (cytoplasm)

13. leucine transaminase
   2-oxoglutarate + L-leucine <-> 4-methyl-2-oxopentanoate + L-glutamate  (cytoplasm)
   Genes: BAT2

14. isoleucine transaminase
   2-oxoglutarate + L-isoleucine <-> (S)-3-methyl-2-oxopentanoate + L-glutamate  (cytoplasm)
   Genes: BAT2

15. valine transaminase
   2-oxoglutarate + L-valine <-> 3-methyl-2-oxobutanoate + L-glutamate  (cytoplasm)
   Genes: BAT2

16. 2-isopropylmalate synthase
   3-methyl-2-oxobutanoate + acetyl-CoA + H2O -> 2-isopropylmalate + CoA + H+  (cytoplasm)
   Genes: LEU4 or LEU9

17. acetolactate synthase
   H+ + 2 pyruvate -> 2-acetyllactic acid + CO2  (cytoplasm)
   Genes: (ILV6 and ILV2) or ILV2

18. acetohydroxy acid isomeroreductase
   2-acetyllactic acid + H+ + NADPH -> (R)-2,3-dihydroxy-3-methylbutanoate + NADP(+)  (cytoplasm)
   Genes: ILV5

19. dihydroxy-acid dehydratase (2,3-dihydroxy-3-methylbutanoate)
   (R)-2,3-dihydroxy-3-methylbutanoate -> 3-methyl-2-oxobutanoate + H2O  (cytoplasm)
   Genes: ILV3

20. 3-Hydroxy-2-methylpropanoyl-CoA hydrolase
   H2O + 3-hydroxy-2-methylpropanoyl-CoA -> CoA + H+ + 3-hydroxy-2-methylpropanoate  (cytoplasm)
   Genes: EHD3
   Note: added after new annotation (PR #142) | rxnDirection curated (PR #227)

21. (2R,3S)-3-methylmalate:NAD+ oxidoreductase
   NAD + (2R,3S)-3-methylmalate -> 2-oxobutanoate + CO2 + NADH  (cytoplasm)
   Note: metabolites observed in metabolomics data (PR #156)

22. (S)-3-hydroxyisobutyryl-CoA hydrolase
   H2O + 3-hydroxyisobutyryl-CoA <-> CoA + H+ + 3-hydroxyisobutyrate  (cytoplasm)
   Genes: EHD3
   Note: New rxns from databases curation (PR #304)

Subsystem: Valine, leucine and isoleucine metabolism